Nitrogen metabolism - Halomonas sp. H10-59
KEGG pathway hahq00910
Organism: Halomonas sp. H10-59 (Prokaryotes > Bacteria > other Gammaproteobacteria > Oceanospirillales)
The steps and any description are KEGG's general ones. This genome's genes are matched to them by orthology.
Only part of this genome's gene assignments is listed here.
Class: Metabolism > Energy metabolism

[Reactions]
* Nitrate <=> Nitrite. Nitrite + Acceptor + H2O <=> Nitrate + Reduced acceptor (R00798, EC 1.7.99.-). Catalysed by nitrate reductase gamma subunit: narI (NFG57_11920).
* Nitrate => Nitrite. Nitrate + Hydroquinone <=> Nitrite + Quinone + H2O (R09497, EC 1.7.5.1). Catalysed by nitrate reductase gamma subunit: narI.
* L-Glutamate <=> Ammonia. L-Glutamate + NADP+ + H2O <=> 2-Oxoglutarate + Ammonia + NADPH + H+ (R00248, EC 1.4.1.13). Catalysed by glutamate synthase (NADPH) large chain: gltB (NFG57_16940).
* L-Glutamine => L-Glutamate. 2 L-Glutamate + NADP+ <=> L-Glutamine + 2-Oxoglutarate + NADPH + H+ (R00114, EC 1.4.1.13). Catalysed by glutamate synthase (NADPH) large chain: gltB.
